Galactose metabolism in Staphylococcus aureus subsp. aureus ST772-MRSA-V
Subsystem of 1343064.4 (emmamglass/PATHGENN), a genome-scale metabolic model of Staphylococcus aureus subsp. aureus ST772-MRSA-V. It holds 13 reactions and 20 genes.
The model file names no subsystems; reactions are grouped by the subsystem or pathway that their identifiers have in BiGG, VMH, KEGG or MetaCyc, so a group may be only a fragment of its pathway.
Gene identifiers with a prefix, such as baco:OXB_0094, appear to be sequence matches in KEGG and can belong to other species.

reaction | equation | compartment | EC | gene rule | PMID
4-epimerase | UDP-glucose <=> UDP-galactose | cytosol | 5.1.3.2 | baco:OXB_0094 or nid:NPIRD3C_0021 or puv:PUV_23990 or dtm:BJL86_2650 or sau:SA0123 or saun:SAKOR_00142 | -
Sucrose Alpha-Glucohydrolase | Sucrose + H2O <=> D-Fructose + ALPHA-D-GLUCOSE | cytosol | 3.2.1.10, 3.2.1.20, 3.2.1.26 | dco:SAMEA4475696_1400 or sux:SAEMRSA15_14290 or sau:SA1846 | -
Stachyose Fructohydrolase | Stachyose + H2O <=> Manninotriose + D-Fructose | cytosol | 3.2.1.26 | sau:SA1846 | -
Raffinose Fructohydrolase | Melitose + H2O <=> Melibiose + D-Fructose | cytosol | 3.2.1.26 | sau:SA1846 | -
Protein-N(pai)-phosphohistidine:sugar N(pai)-phosphotransferase | Dulcose + Protein N-pros-phosphohistidine <=> Galactitol 1-phosphate + Protein histidine | cytosol | 2.7.1.69 | sau:SA0238 or sau:SA0236 or sau:SA0237 | -
Protein-N(pai)-phosphohistidine:sugar N(pai)-phosphotransferase | beta-Lactose + Protein N-pros-phosphohistidine <=> Lactose-6-phosphate + Protein histidine | cytosol | 2.7.1.69 | sau:SA1993 or sav:SAV2190 | -
Lactose 6-phosphate 6-phosphogalactohydrolase | H2O + Lactose-6-phosphate <=> beta-D-Glucose + 6-Phospho-D-galactose | cytosol | 3.2.1.85 | sau:SA1991 | -
D-Galactose 6-phosphate ketol-isomerase | 6-Phospho-D-galactose <=> D-Tagatose 6-phosphate | cytosol | 5.3.1.26 | sau:SA1997 or sau:SA1996 | -
ATP:D-tagatose-6-phosphate 1-phosphotransferase | ATP + D-Tagatose 6-phosphate <=> D-Tagatose 1,6-biphosphate + ADP + H+ | cytosol | 2.7.1.11, 2.7.1.144, 2.7.1.56 | sau:SA1995 or sah:SaurJH1_1789 | -
CTP:D-Tagatose 6-phosphate 1-phosphotransferase | CTP + D-Tagatose 6-phosphate <=> H+ + CDP + D-Tagatose 1,6-biphosphate | cytosol | 2.7.1.11 | sah:SaurJH1_1789 | -
ITP:D-Tagatose 6-phosphate 1-phosphotransferase | ITP + D-Tagatose 6-phosphate <=> H+ + IDP + D-Tagatose 1,6-biphosphate | cytosol | 2.7.1.11 | sah:SaurJH1_1789 | -
UTP:D-Tagatose 6-phosphate 1-phosphotransferase | UTP + D-Tagatose 6-phosphate <=> UDP + H+ + D-Tagatose 1,6-biphosphate | cytosol | 2.7.1.11 | sah:SaurJH1_1789 | -
D-Tagatose 1,6-Bisphosphate D-Glyceraldehyde-3-Phosphate-Lyase (Glycerone-Phosphate-Forming) | D-Tagatose 1,6-biphosphate <=> Glycerone-phosphate + Glyceraldehyde3-phosphate | cytosol | 4.1.2.40 | sau:SA1994 | -

Genes: baco:OXB_0094, nid:NPIRD3C_0021, puv:PUV_23990, dtm:BJL86_2650, sau:SA0123, saun:SAKOR_00142, dco:SAMEA4475696_1400, sux:SAEMRSA15_14290, sau:SA1846, sau:SA1997, sau:SA1996, sau:SA0238, sau:SA0236, sau:SA0237, sau:SA1993, sav:SAV2190, sau:SA1991, sau:SA1995, sah:SaurJH1_1789, sau:SA1994